Cardiolipin Biosynthesis CL(16:1(9Z)/18:2(9Z,12Z)/18:2(9Z,12Z)/20:3(8Z,11Z,14Z)) (SMP0084213, PW085231)

Organism: Caenorhabditis elegans
Category: Metabolite Pathway / Metabolic

Steps:
1. NADH + Dihydroxyacetone phosphate + Hydrogen Ion => NAD + Glycerol 3-phosphate; enzyme: Glycerol-3-phosphate dehydrogenase [NAD(+)], cytoplasmic (gpdh-2)
2. Palmitoleyl-CoA + Glycerol 3-phosphate => Coenzyme A + LPA(16:1(9Z)/0:0); enzyme: Probable glycerol-3-phosphate acyltransferase, mitochondrial (acl-6)
3. Linoleoyl-CoA + LPA(16:1(9Z)/0:0) => Coenzyme A + PA(16:1(9Z)/18:2(9Z,12Z)); enzyme: Putative 1-acyl-sn-glycerol-3-phosphate acyltransferase acl-1 (acl-1)
4. Transport: PA(16:1(9Z)/18:2(9Z,12Z)) [Mitochondrial Outer Membrane] => PA(16:1(9Z)/18:2(9Z,12Z)) [Mitochondrial Inner Membrane]
5. PA(16:1(9Z)/18:2(9Z,12Z)) + Cytidine triphosphate => Pyrophosphate + CDP-DG(16:1(9Z)/18:2(9Z,12Z)); enzyme: Phosphatidate cytidylyltransferase (cdgs-1); EC 2.7.7.41
6. CDP-DG(16:1(9Z)/18:2(9Z,12Z)) + Glycerol 3-phosphate => Cytidine monophosphate + PGP(16:1(9Z)/18:2(9Z,12Z)); enzyme: CDP-diacylglycerol--glycerol-3-phosphate 3-phosphatidyltransferase (pgs-1); EC 2.7.8.5
7. Water + PGP(16:1(9Z)/18:2(9Z,12Z)) => PG(16:1(9Z)/18:2(9Z,12Z)) + Phosphate; enzyme: Uncharacterized protein (F13D11.3)
8. PG(16:1(9Z)/18:2(9Z,12Z)) + CDP-DG(18:2(9Z,12Z)/20:3(8Z,11Z,14Z)) => Cytidine monophosphate + CL(16:1(9Z)/18:2(9Z,12Z)/18:2(9Z,12Z)/20:3(8Z,11Z,14Z)); enzyme: Probable cardiolipin synthase (CMP-forming) (crls-1)

Linked pathways:
Glycolysis via Dihydroxyacetone phosphate

Proteins:
Probable glycerol-3-phosphate dehydrogenase 2 (gpdh-2, P34517); Probable cardiolipin synthase (CMP-forming) (crls-1, O01916); Uncharacterized protein (F13D11.3, Q19388); CDP-diacylglycerol--glycerol-3-phosphate 3-phosphatidyltransferase (pgs-1, Q9BL79); Phosphatidate cytidylyltransferase (cdgs-1, P53439); Putative 1-acyl-sn-glycerol-3-phosphate acyltransferase acl-1 (acl-1, Q93841); Probable glycerol-3-phosphate acyltransferase, mitochondrial (acl-6, Q22949)

Metabolites:
CDP-DG(16:1(9Z)/18:2(9Z,12Z)); CDP-DG(18:2(9Z,12Z)/20:3(8Z,11Z,14Z)); CL(16:1(9Z)/18:2(9Z,12Z)/18:2(9Z,12Z)/20:3(8Z,11Z,14Z)); Coenzyme A; Cytidine monophosphate; Cytidine triphosphate; Dihydroxyacetone phosphate; Glycerol 3-phosphate; Hydrogen Ion; LPA(16:1(9Z)/0:0); Linoleoyl-CoA; NAD; NADH; PA(16:1(9Z)/18:2(9Z,12Z)); PG(16:1(9Z)/18:2(9Z,12Z)); PGP(16:1(9Z)/18:2(9Z,12Z)); Palmitoleyl-CoA; Phosphate; Pyrophosphate; Water

Description:
Cardiolipin (CL) is an important component of the inner mitochondrial membrane where it constitutes about 20% of the total lipid composition. It is essential for the optimal function of numerous enzymes that are involved in mitochondrial energy metabolism (Wikipedia). Cardiolipin biosynthesis occurs mainly in the mitochondria, but there also exists an alternative synthesis route for CDP-diacylglycerol that takes place in the endoplasmic reticulum. This second route may supplement this pathway. All membrane-localized enzymes are coloured dark green in the image. First, dihydroxyacetone phosphate (or glycerone phosphate) from glycolysis is used by the cytosolic enzyme glycerol-3-phosphate dehydrogenase [NAD(+)] to synthesize sn-glycerol 3-phosphate. Second, the mitochondrial outer membrane enzyme glycerol-3-phosphate acyltransferase esterifies an acyl-group to the sn-1 position of sn-glycerol 3-phosphate to form 1-acyl-sn-glycerol 3-phosphate (lysophosphatidic acid or LPA). Third, the enzyme 1-acyl-sn-glycerol-3-phosphate acyltransferase converts LPA into phosphatidic acid (PA or 1,2-diacyl-sn-glycerol 3-phosphate) by esterifying an acyl-group to the sn-2 position of the glycerol backbone. PA is then transferred to the inner mitochondrial membrane to continue cardiolipin synthesis. Fourth, magnesium-dependent phosphatidate cytidylyltransferase catalyzes the conversion of PA into CDP-diacylglycerol. Fifth, CDP-diacylglycerol--glycerol-3-phosphate 3-phosphatidyltransferase synthesizes phosphatidylglycerophosphate (PGP). Sixth, phosphatidylglycerophosphatase and protein-tyrosine phosphatase dephosphorylates PGP to form phosphatidylglycerol (PG). Last, cardiolipin synthase catalyzes the synthesis of cardiolipin by transferring a phosphatidyl group from a second CDP-diacylglycerol to PG.

References:
PMID 22409430, PMID 28978773, PMID 26121959, PMID 7906398, PMID 9851916, PMID 24449268